Protein export - Brachybacterium sp. NBEC-018
KEGG pathway brha03060
Organism: Brachybacterium sp. NBEC-018 (Prokaryotes > Bacteria > Actinomycetota > Brachybacterium)
Projected from a reference pathway through KEGG orthologs, so not all of it need apply to this organism.
Only part of this genome's gene assignments is listed here.
Class: Genetic Information Processing > Folding, sorting and degradation

Genes:
ffs (NLU66_05300): signal recognition particle 4.5S RNA [K01983]
secA (NLU66_09365): preprotein translocase subunit SecA [K03070; EC 7.4.2.8]
secD (NLU66_13020): preprotein translocase subunit SecD [K03072]
secE (NLU66_07600): preprotein translocase subunit SecE [K03073]
secF (NLU66_13015): preprotein translocase subunit SecF [K03074]
secG (NLU66_12380): preprotein translocase subunit SecG [K03075]
secY (NLU66_07830): preprotein translocase subunit SecY [K03076]
lepB (NLU66_15045): signal peptidase I [K03100; EC 3.4.21.89]
lepB (NLU66_15050): signal peptidase I [K03100; EC 3.4.21.89]
lspA (NLU66_14605): signal peptidase II [K03101; EC 3.4.23.36]
ffh (NLU66_15095): signal recognition particle subunit SRP54 [K03106; EC 3.6.5.4]
ftsY (NLU66_15135): fused signal recognition particle receptor [K03110]
tatA (NLU66_11880): sec-independent protein translocase protein TatA [K03116]
tatC (NLU66_11885): sec-independent protein translocase protein TatC [K03118]
yajC (NLU66_13025): preprotein translocase subunit YajC [K03210]
yidC (NLU66_03055): YidC/Oxa1 family membrane protein insertase [K03217]
